Organism: Prevotella bivia DSM 20514
Category: Metabolite Pathway / Metabolic
Propagated by homology from SMP0001769

Description:
Phospholipids are membrane components in E. coli. The major phospholipids of E. coli are phosphatidylethanolamine, phosphatidylglycerol, and cardiolipin. All phospholipids contain sn-glycerol-3-phosphate esterified with fatty acids at the sn-1 and sn-2 positions. The reaction starts from a glycerone phosphate (dihydroxyacetone phosphate) produced in glycolysis. The glycerone phosphate is transformed into an sn-glycerol 3-phosphate (glycerol 3 phosphate) by NADPH-driven glycerol-3-phosphate dehydrogenase. sn-Glycerol 3-phosphate is transformed to a 1-acyl-sn-glycerol 3-phosphate (lysophosphatidic acid). This can be achieved by an sn-glycerol-3-phosphate acyltransferase that interacts either with a long-chain acyl-CoA or with an acyl-[acp]. The 1-acyl-sn-glycerol 3-phosphate is transformed into a 1,2-diacyl-sn-glycerol 3-phosphate (phosphatidic acid) through a 1-acylglycerol-3-phosphate O-acyltransferase. This compound is then converted into a CPD-diacylglycerol through a CTP phosphatidate cytididyltransferase. CPD-diacylglycerol can be transformed either into an L-1-phosphatidylserine or an L-1-phosphatidylglycerol-phosphate through a phosphatidylserine synthase or a phosphatidylglycerophosphate synthase, respectively. The L-1-phosphatidylserine transforms into L-1-phosphatidylethanolamine through a phosphatidylserine decarboxylase. On the other hand, L-1-phosphatidylglycerol-phosphate gets transformed into an L-1-phosphatidyl-glycerol through a phosphatidylglycerophosphatase. These 2 products combine to produce a cardiolipin and an ethanolamine. The L-1 phosphatidyl-glycerol can also interact with cardiolipin synthase resulting in a glycerol and a cardiolipin.

Pathway: Phospholipid Biosynthesis CL(10:0/18:0/10:0/18:0) (SMP0559452)